Model Exported from COBRA Toolbox (emilpaulitz/PCM): pyrophosphate recycling
Organism: an organism or community that the file does not name
3 reactions and 2 genes.

reaction | equation | compartment | EC | gene rule | PMID
inorganic PPiase | H2O, water + Diphosphate, Pyrophosphate => 2 Orthophosphate + H+, proton | chloroplast | 3.6.1.1 | ATws_4_5G17930 | -
UDPG pyrophosphorylase | Uridine triphosphate + H+, proton + Glucose 1-phosphate => Diphosphate, Pyrophosphate + UDP-Glucose | chloroplast | 2.7.7.9 | ATws_4_3G51220 | -
UDPG pyrophosphorylase (reversible) | Diphosphate, Pyrophosphate + UDP-Glucose => Uridine triphosphate + H+, proton + Glucose 1-phosphate | chloroplast | 2.7.7.9 | ATws_4_3G51220 | -

Genes: ATws_4_5G17930, ATws_4_3G51220